One subsystem of 762209.0 (lanl/friendlyNets), a genome-scale metabolic model of Bifidobacterium callitrichos: 17 reactions and 11 genes.
The model file names no subsystems; reactions are grouped by the subsystem or pathway that their identifiers have in BiGG, VMH, KEGG or MetaCyc, so a group may be only a fragment of its pathway.

- 2-Oxoglutarate + N-Acetylornithine ⇌ 2-Acetamido-5-oxopentanoate + L-Glutamate in the cytosol. N2-Acetyl-L-ornithine:2-oxoglutarate aminotransferase (EC 2.6.1.11), encoded by EMB92_RS08015.
- L-Glutamate + ATP → L-Glutamyl 5-phosphate + ADP in the cytosol. ATP:L-glutamate 5-phosphotransferase (EC 2.7.2.11), encoded by proB.
- NADPH + H+ + L-Glutamyl 5-phosphate → L-Glutamate5-semialdehyde + NADP + Phosphate in the cytosol. L-glutamate-5-semialdehyde:NADP+ 5-oxidoreductase (phosphorylating) (EC 1.2.1.41), encoded by EMB92_RS07850.
- L-Glutamate5-semialdehyde → H2O + H+ + 1-Pyrroline-5-carboxylate in the cytosol. L-glutamate 5-semialdehyde dehydratase (spontaneous), no gene assigned.
- NADP + L-Proline ⇌ 1-Pyrroline-5-carboxylate + NADPH + 2 H+ in the cytosol. L-Proline:NADP+ 5-oxidoreductase (EC 1.5.1.2), encoded by proC.
- NAD + L-Proline ⇌ NADH + 2 H+ + 1-Pyrroline-5-carboxylate in the cytosol. L-Proline:NAD+ 5-oxidoreductase (EC 1.5.1.2), encoded by proC.
- Acetyl-CoA + L-Glutamate → N-Acetyl-L-glutamate + CoA + H+ in the cytosol. Acetyl-CoA:L-glutamate N-acetyltransferase (EC 2.3.1.1), encoded by argJ or EMB92_RS08980.
- N-Acetylornithine + L-Glutamate ⇌ Ornithine + N-Acetyl-L-glutamate in the cytosol. N2-Acetyl-L-ornithine:L-glutamate N-acetyltransferase (EC 2.3.1.35), encoded by argJ.
- H2O + N-Acetylornithine ⇌ Acetate + Ornithine in the cytosol. N2-Acetyl-L-ornithine amidohydrolase (EC 3.5.1.14, 3.5.1.16), encoded by EMB92_RS08085.
- N-Acetyl-L-citrulline + H2O ⇌ Acetate + Citrulline in the cytosol. N-acetyl-L-citrulline amidohydrolase (EC 3.5.1.16), encoded by EMB92_RS08085.
- Ornithine + Carbamoylphosphate → Phosphate + H+ + Citrulline in the cytosol. Carbamoyl-phosphate:L-ornithine carbamoyltransferase (EC 2.1.3.3), encoded by argF.
- Ornithine + H+ → CO2 + Putrescine in the cytosol. L-ornithine carboxy-lyase (putrescine-forming) (EC 4.1.1.17), no gene assigned.
- NADPH + H+ + Putrescine + L-Aspartate4-semialdehyde → H2O + NADP + (2S)-2-amino-5-[(3-aminopropyl)amino]pentanoate in the cytosol. carboxyspermidine:NADP+ oxidoreductase (EC 1.5.1.-, 1.5.1.43), no gene assigned.
- (2S)-2-amino-5-[(3-aminopropyl)amino]pentanoate + H+ → CO2 + Spermidine in the cytosol. carboxyspermidine carboxy-lyase (spermidine-forming) (EC 4.1.1.-, 4.1.1.96), no gene assigned.
- ATP + N-Acetyl-L-glutamate ⇌ n-acetylglutamyl-phosphate + ADP in the cytosol. ATP:N-acetyl-L-glutamate 5-phosphotransferase (EC 2.7.2.8), encoded by argB.
- NADPH + H+ + n-acetylglutamyl-phosphate → NADP + Phosphate + 2-Acetamido-5-oxopentanoate in the cytosol. N-acetyl-L-glutamate-5-semialdehyde:NADP+ 5-oxidoreductase (phosphrylating) (EC 1.2.1.38), encoded by argC.
- Allophanate + H2O + 3 H+ → 2 CO2 + 2 NH3 in the cytosol. Urea-1-carboxylate amidohydrolase (EC 3.5.1.54), encoded by EMB92_RS10070 and EMB92_RS10070.

Genes: proB, argJ, EMB92_RS08980, EMB92_RS08015, argB, proC, EMB92_RS08085, EMB92_RS07850, argC, EMB92_RS10070, argF

Subsystem: Arginine and proline metabolism